# Cardiolipin Biosynthesis CL(i-13:0/a-17:0/18:2(9Z,11Z)/i-12:0)[rac] (SMP0420548)

Organism: Mus musculus
Category: Metabolite Pathway / Metabolic

## Description
Cardiolipin (CL) is an important component of the inner mitochondrial membrane where it constitutes about 20% of the total lipid composition. It is essential for the optimal function of numerous enzymes that are involved in mitochondrial energy metabolism (Wikipedia). Cardiolipin biosynthesis occurs mainly in the mitochondria, but there also exists an alternative synthesis route for CDP-diacylglycerol that takes place in the endoplasmic reticulum. This second route may supplement this pathway. All membrane-localized enzymes are coloured dark green in the image. First, dihydroxyacetone phosphate (or glycerone phosphate) from glycolysis is used by the cytosolic enzyme glycerol-3-phosphate dehydrogenase [NAD(+)] to synthesize sn-glycerol 3-phosphate. Second, the mitochondrial outer membrane enzyme glycerol-3-phosphate acyltransferase esterifies an acyl-group to the sn-1 position of sn-glycerol 3-phosphate to form 1-acyl-sn-glycerol 3-phosphate (lysophosphatidic acid or LPA). Third, the enzyme 1-acyl-sn-glycerol-3-phosphate acyltransferase converts LPA into phosphatidic acid (PA or 1,2-diacyl-sn-glycerol 3-phosphate) by esterifying an acyl-group to the sn-2 position of the glycerol backbone. PA is then transferred to the inner mitochondrial membrane to continue cardiolipin synthesis. Fourth, magnesium-dependent phosphatidate cytidylyltransferase catalyzes the conversion of PA into CDP-diacylglycerol. Fifth, CDP-diacylglycerol--glycerol-3-phosphate 3-phosphatidyltransferase synthesizes phosphatidylglycerophosphate (PGP). Sixth, phosphatidylglycerophosphatase and protein-tyrosine phosphatase dephosphorylates PGP to form phosphatidylglycerol (PG). Last, cardiolipin synthase catalyzes the synthesis of cardiolipin by transferring a phosphatidyl group from a second CDP-diacylglycerol to PG. It requires a divalent metal cation cofactor.

## Reactions among these elements
1. Dihydroxyacetone phosphate + NADH => Glycerol 3-phosphate + NAD; catalysed by Glycerol-3-phosphate dehydrogenase [NAD(+)], cytoplasmic (Gpd1)
2. Isotridecanoyl-CoA + Glycerol 3-phosphate => Coenzyme A + LysoPA(i-13:0/0:0); catalysed by Glycerol-3-phosphate acyltransferase
3. LysoPA(i-13:0/0:0) + Anteisoheptadecanoyl-CoA => PA(i-13:0/a-17:0) + Coenzyme A; catalysed by 1-Acyl-sn-glycerol-3-phosphate acyltransferase epsilon
4. Cytidine triphosphate + PA(i-13:0/a-17:0) => Pyrophosphate + CDP-DG(i-13:0/a-17:0); catalysed by Phosphatidate cytidylyltransferase 2
5. CDP-DG(i-13:0/a-17:0) + Glycerol 3-phosphate => PGP(i-13:0/a-17:0) + Cytidine monophosphate; catalysed by CDP-diacylglycerol--glycerol-3-phosphate 3-phosphatidyltransferase, mitochondrial

## Proteins
Glycerol-3-phosphate dehydrogenase [NAD(+)], cytoplasmic (Gpd1, P13707); Glycerol-3-phosphate dehydrogenase [NAD(+)], cytoplasmic (Gpd1, Q5DTS5); 1-Acyl-sn-glycerol-3-phosphate acyltransferase epsilon (Agpat5, Q9D1E8); 1-acyl-sn-glycerol-3-phosphate acyltransferase epsilon (Agpat5, Q8CGN6); Phosphatidate cytidylyltransferase 2 (Cds2, Q99L43); Phosphatidate cytidylyltransferase 2 (Cds2, Q6NSU1); CDP-diacylglycerol--glycerol-3-phosphate 3-phosphatidyltransferase, mitochondrial (Pgs1, Q8BHF7); CDP-diacylglycerol--glycerol-3-phosphate 3-phosphatidyltransferase, mitochondrial (Pgs1, Q8R4R7); Phosphatidylglycerophosphatase and protein-tyrosine phosphatase 1 (Ptpmt1, Q66GT5); Phosphatidylglycerophosphatase and protein-tyrosine phosphatase 1 (Ptpmt1, Q9D622); Glycerol-3-phosphate acyltransferase; Cardiolipin synthase

## Genes in the diagram
Gpam, Crls1

## Metabolites
Anteisoheptadecanoyl-CoA; CDP-DG(18:2(9Z,11Z)/i-12:0); CDP-DG(i-13:0/a-17:0); Coenzyme A; Cytidine monophosphate; Cytidine triphosphate; Dihydroxyacetone phosphate; Glycerol 3-phosphate; Hydrogen Ion; Isotridecanoyl-CoA; LysoPA(i-13:0/0:0); NAD; NADH; PA(i-13:0/a-17:0); PG(16:0/16:0); PGP(i-13:0/a-17:0); Phosphate; Pyrophosphate; Water

## References
PMID 3027100, PMID 3755721, PMID 3015943, PMID 1721057, PMID 16682971, PMID 16141072